Cardiolipin Biosynthesis CL(18:1(9Z)/18:4(6Z,9Z,12Z,15Z)/20:2(11Z,14Z)/16:1(9Z)) (SMP0215045, PW216738)

Organism: Homo sapiens
Category: Metabolite Pathway / Metabolic

Description
Cardiolipin (CL) is an important component of the inner mitochondrial membrane where it constitutes about 20% of the total lipid composition. It is essential for the optimal function of numerous enzymes that are involved in mitochondrial energy metabolism (Wikipedia). Cardiolipin biosynthesis occurs mainly in the mitochondria, but there also exists an alternative synthesis route for CDP-diacylglycerol that takes place in the endoplasmic reticulum. This second route may supplement this pathway. All membrane-localized enzymes are coloured dark green in the image. First, dihydroxyacetone phosphate (or glycerone phosphate) from glycolysis is used by the cytosolic enzyme glycerol-3-phosphate dehydrogenase [NAD(+)] to synthesize sn-glycerol 3-phosphate. Second, the mitochondrial outer membrane enzyme glycerol-3-phosphate acyltransferase esterifies an acyl-group to the sn-1 position of sn-glycerol 3-phosphate to form 1-acyl-sn-glycerol 3-phosphate (lysophosphatidic acid or LPA). Third, the enzyme 1-acyl-sn-glycerol-3-phosphate acyltransferase converts LPA into phosphatidic acid (PA or 1,2-diacyl-sn-glycerol 3-phosphate) by esterifying an acyl-group to the sn-2 position of the glycerol backbone. PA is then transferred to the inner mitochondrial membrane to continue cardiolipin synthesis. Fourth, magnesium-dependent phosphatidate cytidylyltransferase catalyzes the conversion of PA into CDP-diacylglycerol. Fifth, CDP-diacylglycerol--glycerol-3-phosphate 3-phosphatidyltransferase synthesizes phosphatidylglycerophosphate (PGP). Sixth, phosphatidylglycerophosphatase and protein-tyrosine phosphatase dephosphorylates PGP to form phosphatidylglycerol (PG). Last, cardiolipin synthase catalyzes the synthesis of cardiolipin by transferring a phosphatidyl group from a second CDP-diacylglycerol to PG. It requires a divalent metal cation cofactor.

Reactions among these elements
1. Dihydroxyacetone phosphate + NADH => Glycerol 3-phosphate + NAD; catalysed by Glycerol-3-phosphate dehydrogenase [NAD(+)], cytoplasmic (GPD1)
2. Oleoyl-CoA + Glycerol 3-phosphate => Coenzyme A + LysoPA(18:1(9Z)/0:0); catalysed by Glycerol-3-phosphate acyltransferase (GPAM), glycerol-3-phosphate acyltransferase
3. LysoPA(18:1(9Z)/0:0) + Stearidonoyl-CoA => Coenzyme A + PA(18:1(9Z)/18:4(6Z,9Z,12Z,15Z)); catalysed by 1-Acyl-sn-glycerol-3-phosphate acyltransferase epsilon

Proteins
Glycerol-3-phosphate dehydrogenase [NAD(+)], cytoplasmic (GPD1, P21695); 1-Acyl-sn-glycerol-3-phosphate acyltransferase epsilon (AGPAT5, Q9NUQ2); Phosphatidate cytidylyltransferase 2 (CDS2, O95674); CDP-diacylglycerol--glycerol-3-phosphate 3-phosphatidyltransferase, mitochondrial (PGS1, Q32NB8); Phosphatidylglycerophosphatase and protein-tyrosine phosphatase 1 (PTPMT1, Q8WUK0); Cardiolipin synthase (CRLS1, Q9UJA2); Glycerol-3-phosphate acyltransferase

Genes in the diagram
GPAM

Metabolites
Coenzyme A; Cytidine monophosphate; Cytidine triphosphate; Dihydroxyacetone phosphate; Glycerol 3-phosphate; Hydrogen Ion; LysoPA(18:1(9Z)/0:0); NAD; NADH; Oleoyl-CoA; PA(18:1(9Z)/18:4(6Z,9Z,12Z,15Z)); PG(16:0/16:0); Phosphate; Pyrophosphate; Stearidonoyl-CoA; Water

References
PMID 16678169, PMID 21173190, PMID 22409430, PMID 16460752, PMID 24549054, PMID 7772607, PMID 14702039, PMID 17974005